Arginine and proline metabolism in an organism or community that the file does not name
Subsystem of unknown_taxon_SEED_model (freiburgermsu/CommScores), a genome-scale metabolic model of an organism or community that the file does not name. It holds 34 reactions and 81 genes.
The model file names no subsystems; reactions are grouped by the subsystem or pathway that their identifiers have in BiGG, VMH, KEGG or MetaCyc, so a group may be only a fragment of its pathway.

reaction | equation | compartment | EC | gene rule | PMID
L-Arginine iminohydrolase | H2O + L-Arginine -> NH3 + Citrulline | cytosol | 3.5.3.6 | PAg1_S5_assembly.RAST.CDS.1772 or PAg1_S5_assembly.RAST.CDS.1772_mRNA | -
N-acetyl-L-citrulline amidohydrolase | H2O + N-Acetyl-L-citrulline <-> Acetate + Citrulline | cytosol | 3.5.1.16 | (PAg1_S5_assembly.RAST.CDS.1762 or PAg1_S5_assembly.RAST.CDS.1762_mRNA or PAg1_S5_assembly.RAST.CDS.4281 or PAg1_S5_assembly.RAST.CDS.4281_mRNA) or (PAg1_S5_assembly.RAST.CDS.1256 or PAg1_S5_assembly.RAST.CDS.1256_mRNA) | -
N2-Acetyl-L-ornithine amidohydrolase | H2O + N-Acetylornithine <-> Acetate + Ornithine | cytosol | 3.5.1.14, 3.5.1.16 | (PAg1_S5_assembly.RAST.CDS.1762 or PAg1_S5_assembly.RAST.CDS.1762_mRNA or PAg1_S5_assembly.RAST.CDS.4281 or PAg1_S5_assembly.RAST.CDS.4281_mRNA) or (PAg1_S5_assembly.RAST.CDS.1256 or PAg1_S5_assembly.RAST.CDS.1256_mRNA) | -
L ornithine carboxy lyase putrescine forming | Ornithine + H+ -> CO2 + Putrescine | cytosol | 4.1.1.17 | PAg1_S5_assembly.RAST.CDS.2952 or PAg1_S5_assembly.RAST.CDS.2952_mRNA | -
acetyl CoA putrescine N acetyltransferase | Acetyl-CoA + Putrescine -> CoA + H+ + N-Acetylputrescine | cytosol | 2.3.1.57 | PAg1_S5_assembly.RAST.CDS.3489 or PAg1_S5_assembly.RAST.CDS.3489_mRNA | -
glutamate putrescine ligase | ATP + L-Glutamate + Putrescine -> ADP + Phosphate + H+ + gamma-L-Glutamylputrescine | cytosol | 6.3.1.11 | PAg1_S5_assembly.RAST.CDS.2798 or PAg1_S5_assembly.RAST.CDS.2798_mRNA | -
rxn05124 | H2O + O2 + gamma-L-Glutamylputrescine -> NH3 + H2O2 + gamma-glutamyl-gamma-butyraldehyde | cytosol | 1.4.3.-, 1.4.3.M3 | PAg1_S5_assembly.RAST.CDS.2795 or PAg1_S5_assembly.RAST.CDS.2795_mRNA | -
L ornithine ammonia lyase cyclizing L proline forming | Ornithine -> NH3 + L-Proline | cytosol | 4.3.1.12 | PAg1_S5_assembly.RAST.CDS.2440 or PAg1_S5_assembly.RAST.CDS.2440_mRNA | -
Proline dehydrogenase | FAD + L-Proline <-> FADH2 + 1-Pyrroline-5-carboxylate | cytosol | 1.5.99.8 | PAg1_S5_assembly.RAST.CDS.3987 | -
L-Proline:NADP+ 5-oxidoreductase | NADP + L-Proline <-> NADPH + 2 H+ + 1-Pyrroline-5-carboxylate | cytosol | 1.5.1.2 | PAg1_S5_assembly.RAST.CDS.81 or PAg1_S5_assembly.RAST.CDS.81_mRNA | -
L-Proline:NAD+ 5-oxidoreductase | NAD + L-Proline <-> NADH + 2 H+ + 1-Pyrroline-5-carboxylate | cytosol | 1.5.1.2 | PAg1_S5_assembly.RAST.CDS.81 or PAg1_S5_assembly.RAST.CDS.81_mRNA | -
Carbamoyl-phosphate:L-ornithine carbamoyltransferase | Ornithine + Carbamoylphosphate -> Phosphate + H+ + Citrulline | cytosol | 2.1.3.3 | PAg1_S5_assembly.RAST.CDS.1771 or PAg1_S5_assembly.RAST.CDS.1771_mRNA or PAg1_S5_assembly.RAST.CDS.1774 or PAg1_S5_assembly.RAST.CDS.1774_mRNA | -
N2-Acetyl-L-ornithine:2-oxoglutarate aminotransferase | 2-Oxoglutarate + N-Acetylornithine <-> L-Glutamate + 2-Acetamido-5-oxopentanoate | cytosol | 2.6.1.11 | PAg1_S5_assembly.RAST.CDS.3258 | -
N2-succinyl-L-ornithine:2-oxoglutarate 5-aminotransferase | 2-Oxoglutarate + N2-Succinyl-L-ornithine <-> L-Glutamate + N-Succinyl-L-glutamate 5-semialdehyde | cytosol | 2.6.1.13, 2.6.1.81 | PAg1_S5_assembly.RAST.CDS.950 or PAg1_S5_assembly.RAST.CDS.950_mRNA | -
ATP:L-glutamate 5-phosphotransferase | ATP + L-Glutamate -> ADP + L-Glutamyl 5-phosphate | cytosol | 2.7.2.11 | PAg1_S5_assembly.RAST.CDS.44 | -
L glutamate 5 semialdehyde NADP plus 5 oxidoreductase phosphorylating | NADPH + H+ + L-Glutamyl 5-phosphate -> NADP + Phosphate + L-Glutamate5-semialdehyde | cytosol | 1.2.1.41 | PAg1_S5_assembly.RAST.CDS.45 or PAg1_S5_assembly.RAST.CDS.45_mRNA | -
L-Glutamate 5-semialdehyde:NAD+ oxidoreductase | H2O + NAD + L-Glutamate5-semialdehyde -> NADH + L-Glutamate + 2 H+ | cytosol | 1.2.1.88, 1.5.1.12 | PAg1_S5_assembly.RAST.CDS.3987 | -
Acetyl-CoA:L-glutamate N-acetyltransferase | Acetyl-CoA + L-Glutamate -> CoA + H+ + N-Acetyl-L-glutamate | cytosol | 2.3.1.1 | (PAg1_S5_assembly.RAST.CDS.2862 or PAg1_S5_assembly.RAST.CDS.2862_mRNA) or (PAg1_S5_assembly.RAST.CDS.2093 or PAg1_S5_assembly.RAST.CDS.2093_mRNA or PAg1_S5_assembly.RAST.CDS.2155 or PAg1_S5_assembly.RAST.CDS.2155_mRNA or PAg1_S5_assembly.RAST.CDS.2307 or PAg1_S5_assembly.RAST.CDS.2307_mRNA or PAg1_S5_assembly.RAST.CDS.2880 or PAg1_S5_assembly.RAST.CDS.2880_mRNA or PAg1_S5_assembly.RAST.CDS.3421 or PAg1_S5_assembly.RAST.CDS.3421_mRNA or PAg1_S5_assembly.RAST.CDS.494 or PAg1_S5_assembly.RAST.CDS.494_mRNA) | -
ATP:N-acetyl-L-glutamate 5-phosphotransferase | ATP + N-Acetyl-L-glutamate <-> ADP + n-acetylglutamyl-phosphate | cytosol | 2.7.2.8 | PAg1_S5_assembly.RAST.CDS.4279 or PAg1_S5_assembly.RAST.CDS.4279_mRNA | -
N acetyl L glutamate 5 semialdehyde NADP plus 5 oxidoreductase phosphrylating | NADPH + H+ + n-acetylglutamyl-phosphate -> NADP + Phosphate + 2-Acetamido-5-oxopentanoate | cytosol | 1.2.1.38 | PAg1_S5_assembly.RAST.CDS.4280 or PAg1_S5_assembly.RAST.CDS.4280_mRNA | -
N-succinyl-L-glutamate amidohydrolase | H2O + N-Succinyl-L-glutamate <-> L-Glutamate + Succinate | cytosol | 3.5.1.96 | PAg1_S5_assembly.RAST.CDS.954 or PAg1_S5_assembly.RAST.CDS.954_mRNA | -
4-(Glutamylamino)butanoate amidohydrolase | H2O + gamma-Glutamyl-GABA <-> L-Glutamate + GABA | cytosol | 3.5.1.94 | PAg1_S5_assembly.RAST.CDS.2797 or PAg1_S5_assembly.RAST.CDS.2797_mRNA | -
L-glutamate 5-semialdehyde dehydratase (spontaneous) | L-Glutamate5-semialdehyde -> H2O + H+ + 1-Pyrroline-5-carboxylate | cytosol | - | unknown gene | -
N-succinyl-L-glutamate 5-semialdehyde:NAD+ oxidoreductase | H2O + NAD + N-Succinyl-L-glutamate 5-semialdehyde -> NADH + 2 H+ + N-Succinyl-L-glutamate | cytosol | 1.2.1.-, 1.2.1.71 | PAg1_S5_assembly.RAST.CDS.952 or PAg1_S5_assembly.RAST.CDS.952_mRNA | -
L arginine carboxy lyase agmatine forming | L-Arginine + H+ -> CO2 + Agmatine | cytosol | 4.1.1.19 | PAg1_S5_assembly.RAST.CDS.2927 or PAg1_S5_assembly.RAST.CDS.2927_mRNA | -
Agmatine amidinohydrolase | H2O + Agmatine -> Urea + Putrescine | cytosol | 3.5.3.11 | PAg1_S5_assembly.RAST.CDS.2926 or PAg1_S5_assembly.RAST.CDS.2926_mRNA | -
succinyl-CoA:L-arginine N2-succinyltransferase | L-Arginine + Succinyl-CoA -> CoA + H+ + N2-Succinyl-L-arginine | cytosol | 2.3.1.109 | PAg1_S5_assembly.RAST.CDS.951 or PAg1_S5_assembly.RAST.CDS.951_mRNA | -
N2-succinyl-L-arginine iminohydrolase (decarboxylating) | 2 H2O + 2 H+ + N2-Succinyl-L-arginine -> CO2 + 2 NH3 + N2-Succinyl-L-ornithine | cytosol | 2.6.1.69, 3.5.3.23 | PAg1_S5_assembly.RAST.CDS.953 or PAg1_S5_assembly.RAST.CDS.953_mRNA | -
4-Aminobutyraldehyde:NAD+ oxidoreductase | H2O + NADP + 4-Aminobutanal -> NADPH + 2 H+ + GABA | cytosol | 1.2.1.3 | PAg1_S5_assembly.RAST.CDS.4122 or PAg1_S5_assembly.RAST.CDS.4122_mRNA or PAg1_S5_assembly.RAST.CDS.820 or PAg1_S5_assembly.RAST.CDS.820_mRNA | -
4-aminobutanal:NAD+ 1-oxidoreductase | H2O + NAD + 4-Aminobutanal -> NADH + 2 H+ + GABA | cytosol | 1.2.1.-, 1.2.1.19, 1.2.1.3 | PAg1_S5_assembly.RAST.CDS.4122 or PAg1_S5_assembly.RAST.CDS.4122_mRNA or PAg1_S5_assembly.RAST.CDS.820 or PAg1_S5_assembly.RAST.CDS.820_mRNA | -
Urea-1-carboxylate amidohydrolase | H2O + 3 H+ + Allophanate -> 2 CO2 + 2 NH3 | cytosol | 3.5.1.54 | (PAg1_S5_assembly.RAST.CDS.392 or PAg1_S5_assembly.RAST.CDS.392_mRNA) and (PAg1_S5_assembly.RAST.CDS.1657 or PAg1_S5_assembly.RAST.CDS.1657_mRNA) and (PAg1_S5_assembly.RAST.CDS.393 or PAg1_S5_assembly.RAST.CDS.393_mRNA) | -
rxn05129 | Phosphocreatine -> Phosphate + Creatinine | cytosol | - | unknown gene | -
Creatinine iminohydrolase | H2O + H+ + Creatinine <-> NH3 + N-Methylhydantoin | cytosol | 3.5.4.1, 3.5.4.21 | PAg1_S5_assembly.RAST.CDS.2841 or PAg1_S5_assembly.RAST.CDS.2841_mRNA or PAg1_S5_assembly.RAST.CDS.3264 or PAg1_S5_assembly.RAST.CDS.3264_mRNA | -
N-Methylimidazolidine-2,4-dione amidohydrolase (ATP-hydrolysing) | 2 H2O + ATP + N-Methylhydantoin -> ADP + Phosphate + 2 H+ + N-Carbamoylsarcosine | cytosol | 3.5.2.14 | (PAg1_S5_assembly.RAST.CDS.4107 or PAg1_S5_assembly.RAST.CDS.4107_mRNA) or (PAg1_S5_assembly.RAST.CDS.4108 or PAg1_S5_assembly.RAST.CDS.4108_mRNA) | -